# Cardiolipin Biosynthesis CL(13:0/13:0/i-21:0/i-21:0) (SMP0225480)

Organism: Homo sapiens
Category: Metabolite Pathway / Metabolic

## Reactions among these elements
1. Dihydroxyacetone phosphate + NADH => Glycerol 3-phosphate + NAD; enzyme: Glycerol-3-phosphate dehydrogenase [NAD(+)], cytoplasmic (GPD1)

## Proteins
Glycerol-3-phosphate dehydrogenase [NAD(+)], cytoplasmic (GPD1, P21695); 1-Acyl-sn-glycerol-3-phosphate acyltransferase epsilon (AGPAT5, Q9NUQ2); Phosphatidate cytidylyltransferase 2 (CDS2, O95674); CDP-diacylglycerol--glycerol-3-phosphate 3-phosphatidyltransferase, mitochondrial (PGS1, Q32NB8); Phosphatidylglycerophosphatase and protein-tyrosine phosphatase 1 (PTPMT1, Q8WUK0); Cardiolipin synthase (CRLS1, Q9UJA2); Glycerol-3-phosphate acyltransferase

## Genes in the diagram
GPAM

## Metabolites
CDP-DG(i-21:0/i-21:0); Coenzyme A; Cytidine monophosphate; Cytidine triphosphate; Dihydroxyacetone phosphate; Glycerol 3-phosphate; Hydrogen Ion; NAD; NADH; PG(16:0/16:0); Phosphate; Pyrophosphate; Tridecanoyl-CoA; Water

## Summary
Cardiolipin (CL) is an important component of the inner mitochondrial membrane where it constitutes about 20% of the total lipid composition. It is essential for the optimal function of numerous enzymes that are involved in mitochondrial energy metabolism (Wikipedia). Cardiolipin biosynthesis occurs mainly in the mitochondria, but there also exists an alternative synthesis route for CDP-diacylglycerol that takes place in the endoplasmic reticulum. This second route may supplement this pathway. All membrane-localized enzymes are coloured dark green in the image. First, dihydroxyacetone phosphate (or glycerone phosphate) from glycolysis is used by the cytosolic enzyme glycerol-3-phosphate dehydrogenase [NAD(+)] to synthesize sn-glycerol 3-phosphate. Second, the mitochondrial outer membrane enzyme glycerol-3-phosphate acyltransferase esterifies an acyl-group to the sn-1 position of sn-glycerol 3-phosphate to form 1-acyl-sn-glycerol 3-phosphate (lysophosphatidic acid or LPA). Third, the enzyme 1-acyl-sn-glycerol-3-phosphate acyltransferase converts LPA into phosphatidic acid (PA or 1,2-diacyl-sn-glycerol 3-phosphate) by esterifying an acyl-group to the sn-2 position of the glycerol backbone. PA is then transferred to the inner mitochondrial membrane to continue cardiolipin synthesis. Fourth, magnesium-dependent phosphatidate cytidylyltransferase catalyzes the conversion of PA into CDP-diacylglycerol. Fifth, CDP-diacylglycerol--glycerol-3-phosphate 3-phosphatidyltransferase synthesizes phosphatidylglycerophosphate (PGP). Sixth, phosphatidylglycerophosphatase and protein-tyrosine phosphatase dephosphorylates PGP to form phosphatidylglycerol (PG). Last, cardiolipin synthase catalyzes the synthesis of cardiolipin by transferring a phosphatidyl group from a second CDP-diacylglycerol to PG. It requires a divalent metal cation cofactor.

## References
PMID 16678169, PMID 21173190, PMID 22409430, PMID 18238778, PMID 16460752, PMID 24549054, PMID 7772607, PMID 14702039, PMID 17974005